reduced_model_S18 (LewisLabUCSD/iCHO3K): LYSINE METABOLISM
Organism: an organism or community that the file does not name
20 reactions and 44 genes.

1. Delta-1-Piperideine-6-carboxylate dehydrogenase
   h2o + NAD+ + 2,3,4,5-tetrahydropyridine-2-carboxylate ⇌ 2 H+ + NADH + l 2 aminoadipate 6 semialdehyde c6h11no3  (cytosol)
   Genes: Aldh7a1

2. AAPSAS
   H+ + h2o + 2,3,4,5-tetrahydropyridine-2-carboxylate ⇌ l 2 aminoadipate 6 semialdehyde c6h11no3  (cytosol)
   Genes: Aldh7a1

3. L-2-Aminoadipate-6-semialdehyde:NAD+ 6-oxidoreductase Lysine degradation EC:1.2.1.31
   h2o + NAD+ + l 2 aminoadipate 6 semialdehyde c6h11no3 ⇌ 2 H+ + NADH + l 2 aminoadipate c6h10no4  (cytosol)
   Genes: Aldh7a1

4. L-2-aminoadipate shuttle (cytosol/mitochondria)
   2-oxoglutarate [mitochondrion] + l 2 aminoadipate c6h10no4 [cytosol] ⇌ 2-oxoglutarate [cytosol] + l 2 aminoadipate c6h10no4 [mitochondrion]
   Genes: Slc25a21

5. 2-aminoadipate transaminase, EC 2.6.1.39
   2-oxoglutarate + l 2 aminoadipate c6h10no4 ⇌ l-glutamate(1-) + 2 oxoadipate c6h6o5  (mitochondrion)
   Genes: Aadat

6. N6-(L-1,3-Dicarboxypropyl)-L-lysine:NAD+ oxidoreductase; N6-(L-1,3-Dicarboxypropyl)-L-lysine:NAD+ oxidoreductase (L-glutamate-forming) Lysine degradation EC:1.5.1.9
   h2o + NAD+ + l-saccharopinate(1-) ⇌ H+ + l-glutamate(1-) + NADH + l 2 aminoadipate 6 semialdehyde c6h11no3  (mitochondrion)
   Genes: Sccpdh or Aass

7. L-aminoadipate-semialdehyde dehydrogenase (NADH), mitochondrial, EC 1.2.1.31
   h2o + NAD+ + l 2 aminoadipate 6 semialdehyde c6h11no3 → 2 H+ + NADH + l 2 aminoadipate c6h10no4  (mitochondrion)
   Genes: Aldh7a1

8. 4-Trimethylammoniobutanoate,2-oxoglutarate:oxygen oxidoreductase (3-hydroxylating), EC 1.14.11.1
   o2 + 2-oxoglutarate + 4-trimethylammoniobutanoate → co2 + succinate + l-carnitine  (cytosol)
   Genes: Bbox1

9. Protein Lysine, 2-Oxoglutarate:Oxygen Oxidoreductase (5-Hydroxylating)
   H+ + o2 + 2-oxoglutarate + peptidyl-l-lysine → h2o + co2 + succinate + 5-Hydroxylysine  (cytosol)
   Genes: Plod1 or Plod3 or Plod2 or Cercam

10. hydroxylysine kinase, EC 2.7.1.81
   gtp c10h12n5o14p3 + 5-Hydroxylysine → gdp c10h12n5o11p2 + 5-phosphonooxy-l-lysine  (cytosol)
   Genes: Hykk

11. 5-phosphonooxy-L-lysine phosphate-lyase, EC 4, 4.2.3.134
   h2o + 5-phosphonooxy-l-lysine → ammonium + phosphate + l 2 aminoadipate 6 semialdehyde c6h11no3  (cytosol)
   Genes: Phykpl

12. trimethyllysine dioxygenase, EC 1.14.11.8
   o2 + 2-oxoglutarate + n6,n6,n6-trimethyl-l-lysine → co2 + succinate + 3-hydroxy-n6,n6,n6-trimethyl-l-lysine  (cytosol)
   Genes: Tmlhe

13. glycine hydroxymethyltransferase, EC 4.1.2.-
   H+ + 3-hydroxy-n6,n6,n6-trimethyl-l-lysine → glycine + 4-trimethylammoniobutanal  (cytosol)
   Genes: Shmt1

14. 4-trimethylaminobutyraldehyde dehydrogenase, EC 1.2.1.47
   h2o + NAD+ + 4-trimethylammoniobutanal → 2 H+ + NADH + 4-trimethylammoniobutanoate  (cytosol)
   Genes: Aldh9a1

15. HMR 6975
   s-adenosyl-l-methionine + peptidyl-l-lysine → s-adenosyl-l-homocysteine + protein n6-methyl-l-lysine  (cytosol)
   Genes: Kmt2e or Kmt2c or Setd1a or Suv39h1 or Dot1l or Kmt2b or Nsd2 or Kmt5b or Ash1l or Kmt2a or Kmt5c or Setdb2 or Setd1b or Setdb1 or Setd7 or Nsd3 or Suv39h2 or Nsd1 or Kmt2d or Ehmt1 or Setd2 or Kmt5a or Smyd3 or Ehmt2

16. S-Adenosyl-L-Methionine:Cytochrome-C-L-Lysine N6-Methyltransferase
   s-adenosyl-l-methionine + protein n6-methyl-l-lysine → s-adenosyl-l-homocysteine + protein n6,n6-dimethyl-l-lysine  (cytosol)
   Genes: Kmt2e or Kmt2c or Setd1a or Suv39h1 or Dot1l or Kmt2b or Nsd2 or Kmt5b or Ash1l or Kmt2a or Kmt5c or Setdb2 or Setd1b or Setdb1 or Setd7 or Nsd3 or Suv39h2 or Nsd1 or Kmt2d or Ehmt1 or Setd2 or Kmt5a or Smyd3 or Ehmt2

17. S-Adenosyl-L-Methionine:Cytochrome-C-L-Lysine N6-Methyltransferase
   s-adenosyl-l-methionine + protein n6,n6-dimethyl-l-lysine → s-adenosyl-l-homocysteine + protein n6,n6,n6-trimethyl-l-lysine  (cytosol)
   Genes: Kmt2e or Kmt2c or Setd1a or Suv39h1 or Dot1l or Kmt2b or Nsd2 or Kmt5b or Ash1l or Kmt2a or Kmt5c or Setdb2 or Setd1b or Setdb1 or Setd7 or Nsd3 or Suv39h2 or Nsd1 or Kmt2d or Ehmt1 or Setd2 or Kmt5a or Smyd3 or Ehmt2

18. Signal Peptidase I
   h2o + protein n6,n6,n6-trimethyl-l-lysine → H+ + n6,n6,n6-trimethyl-l-lysine  (cytosol)
   Genes: Spcs1 or Spcs2 or LOC100766720 or Sec11a or Sec11c

19. saccharopine dehydrogenase (NADP, L-lysine forming), mitochondrial, EC 1.5.1.8
   H+ + 2-oxoglutarate + NADPH + l-lysinium(1+) → h2o + NADP+ + l-saccharopinate(1-)  (mitochondrion)
   Genes: Aass

20. saccharopine dehydrogenase (NAD, L-glutamate forming), mitochondrial, EC 1.5.1.10, 1.5.1.9
   h2o + NADP+ + l-saccharopinate(1-) → H+ + l-glutamate(1-) + NADPH + l 2 aminoadipate 6 semialdehyde c6h11no3  (mitochondrion)
   Genes: Sccpdh or Aass

Genes: Aldh7a1, Slc25a21, Phykpl, Bbox1, Shmt1, Kmt2e, Kmt2c, Setd1a, Suv39h1, Dot1l, Kmt2b, Nsd2, Kmt5b, Ash1l, Kmt2a, Kmt5c, Setdb2, Setd1b, Setdb1, Setd7, Nsd3, Suv39h2, Nsd1, Kmt2d, Ehmt1, Setd2, Kmt5a, Smyd3, Ehmt2, Spcs1, Spcs2, LOC100766720, Sec11a, Sec11c, Plod1, Plod3, Plod2, Cercam, Hykk, Aadat, Sccpdh, Aass, Aldh9a1, Tmlhe